One subsystem of Path2Models BMID000000142249, a genome-scale metabolic model of Bacillus subtilis subsp. subtilis 6051-HGW: 6 reactions and 14 genes.
The model assigns no subsystems; reactions are grouped by the KEGG pathway of their KEGG reaction, so a group may be only a fragment of its pathway. Arrows are two-way because the pipeline did not curate directions.

- H(+) + NADH(2-) + (2E)-Octadecenoyl-[acp] <=> Octadecanoyl-[acyl-carrier protein] + NAD(+) in the intracellular. R07765 (EC 1.3.1.93), encoded by BSU6051_11720.
- H2O + (2E)-Octadecenoyl-[acp] <=> 3-Hydroxyoctadecanoyl-[acp] in the intracellular. R07764 (EC 4.2.1.134), encoded by BSU6051_04030 or BSU6051_36370.
- H(+) + 3-Oxostearoyl-[acp] + NADPH <=> 3-Hydroxyoctadecanoyl-[acp] + NADP(+) in the intracellular. R07763 (EC 1.1.1.100), encoded by BSU6051_11980 or BSU6051_15910 or BSU6051_16870 or BSU6051_18500 or BSU6051_29420 or BSU6051_32900 or BSU6051_33590 or BSU6051_37680.
- H(+) + 3-oxooctadecanoyl-CoA(4-) + NADPH <=> 3-hydroxyoctadecanoyl-CoA(4-) + NADP(+) in the intracellular. R07759 (EC 1.1.1.-, 1.1.1.211, 1.1.1.330), encoded by BSU6051_11980 or BSU6051_15910 or BSU6051_16870 or BSU6051_18500 or BSU6051_29420 or BSU6051_32900 or BSU6051_33590 or BSU6051_37680.
- CO(2) + 3-Oxostearoyl-[acp] + holo-[acyl-carrier protein] <=> carboxyacetyl-[acyl-carrier protein] + palmitoyl-[acyl-carrier protein] in the intracellular. R07762 (EC 2.3.1.179, 2.3.1.199, 2.3.1.41), encoded by BSU6051_11340.
- H2O + palmitoyl-CoA <=> H(+) + palmitate + CoA in the intracellular. Palmitoyl-CoA hydrolase (EC 3.1.2.2, 3.1.2.22), encoded by BSU6051_10270 or BSU6051_28560.

Genes: BSU6051_11720, BSU6051_04030, BSU6051_36370, BSU6051_11340, BSU6051_11980, BSU6051_15910, BSU6051_16870, BSU6051_18500, BSU6051_29420, BSU6051_32900, BSU6051_33590, BSU6051_37680, BSU6051_10270, BSU6051_28560

Subsystem: Biosynthesis of unsaturated fatty acids